One subsystem of Mycoplasma_pneumoniae_M129_SEED_model (yw595/SEED), a genome-scale metabolic model of Mycoplasmoides pneumoniae M129: 5 reactions and 10 genes.
The model file names no subsystems; reactions are grouped by the subsystem or pathway that their identifiers have in BiGG, VMH, KEGG or MetaCyc, so a group may be only a fragment of its pathway.

- Phosphoenolpyruvate [cytosol] + D-Fructose [extracellular] ⇌ Pyruvate [cytosol] + D-fructose-1-phosphate [cytosol]. D-fructose transport via PEP:Pyr PTS, encoded by peg.78.
- Phosphoenolpyruvate [cytosol] + D-Mannose [extracellular] ⇌ Pyruvate [cytosol] + D-mannose-6-phosphate [cytosol]. D-mannose transport via PEP:Pyr PTS, encoded by peg.78.
- Phosphoenolpyruvate [cytosol] + D-Mannitol [extracellular] ⇌ Pyruvate [cytosol] + D-mannitol-1-phosphate [cytosol]. mannitol transport via PEP:Pyr PTS, encoded by (peg.652) or (peg.654).
- H2O [cytosol] + ATP [cytosol] + D-Ribose [extracellular] → ADP [cytosol] + Phosphate [cytosol] + H+ [cytosol] + D-Ribose [cytosol]. D-Ribose ABC transport (EC 3.6.3.17), encoded by (peg.258) or (peg.259) or (peg.260).
- H2O [cytosol] + ATP [cytosol] + Glycerol-3-phosphate [extracellular] → ADP [cytosol] + Phosphate [cytosol] + H+ [cytosol] + Glycerol-3-phosphate [cytosol]. sn-Glycerol ABC transport (EC 3.6.3.20, 7.6.2.j), encoded by (peg.133) or (peg.134) or (peg.135) or (peg.136).

Subsystem: Transport